One subsystem of KBase model GCF_000484505.1, a genome-scale metabolic model of Clostridium autoethanogenum DSM 10061: 11 reactions and 10 genes.
The model file names no subsystems; reactions are grouped by the subsystem or pathway that their identifiers have in BiGG, VMH, KEGG or MetaCyc, so a group may be only a fragment of its pathway.

reaction | equation | compartment | EC | gene rule | PMID
N-Ribosylnicotinamide:orthophosphate ribosyltransferase | Phosphate + N-Ribosylnicotinamide ⇌ H+ + Nicotinamide + Ribose 1-phosphate | cytosol | 2.4.2.1 | CAETHG_RS00760 | -
Nicotinamide amidohydrolase | H2O + Nicotinamide → NH3 + Niacin | cytosol | 3.5.1.19, 3.5.1.4 | CAETHG_RS01795 | -
Nicotinate D-ribonucleoside:orthophosphate ribosyltransferase | Phosphate + Nicotinate D-ribonucleoside ⇌ H+ + Niacin + Ribose 1-phosphate | cytosol | 2.4.2.1 | CAETHG_RS00760 | -
Nicotinate D-ribonucleotide:diphosphate phosphoribosyltransferase | PPi + Nicotinate ribonucleotide ⇌ PRPP + Niacin | cytosol | 2.4.2.11 | CAETHG_RS16830 | -
Nicotinate-nucleotide:pyrophosphate phosphoribosyltransferase (carboxylating) | H+ + PRPP + Quinolinate → CO2 + PPi + Nicotinate ribonucleotide | cytosol | 2.4.2.19 | CAETHG_RS11775 and CAETHG_RS02385 | -
ATP:nicotinamide-nucleotide adenylyltransferase | ATP + Nicotinate ribonucleotide ⇌ PPi + Deamido-NAD | cytosol | 2.7.7.1, 2.7.7.18 | CAETHG_RS13930 | -
Deamido-NAD+:L-glutamine amido-ligase (AMP-forming) | H2O + ATP + L-Glutamine + Deamido-NAD → NAD + PPi + AMP + L-Glutamate + 2 H+ | cytosol | 6.3.5.1 | CAETHG_RS13685 | -
deamido-NAD+:ammonia ligase (AMP-forming) | ATP + NH3 + Deamido-NAD → NAD + PPi + AMP + 2 H+ | cytosol | 6.3.1.5, 6.3.5.1 | CAETHG_RS13685 | -
ATP:NAD+ 2'-phosphotransferase | ATP + NAD ⇌ NADP + ADP + H+ | cytosol | 2.7.1.23 | CAETHG_RS15750 | -
L-aspartate:oxygen oxidoreductase | O2 + L-Aspartate → H2O2 + H+ + Iminoaspartate | cytosol | 1.4.3.16 | CAETHG_RS02390 | -
glycerone phosphate:iminosuccinate alkyltransferase (cyclizing) | Glycerone-phosphate + Iminoaspartate → 2 H2O + Phosphate + Quinolinate | cytosol | 2.5.1.72 | CAETHG_RS02395 | -

Genes: CAETHG_RS02395, CAETHG_RS13685, CAETHG_RS11775, CAETHG_RS02385, CAETHG_RS01795, CAETHG_RS13930, CAETHG_RS00760, CAETHG_RS16830, CAETHG_RS15750, CAETHG_RS02390

Subsystem: Nicotinate and nicotinamide metabolism